Biosynthesis of cofactors - Corynebacterium pseudotuberculosis PAT10
KEGG pathway cpz01240
Organism: Corynebacterium pseudotuberculosis PAT10 (Prokaryotes > Bacteria > Actinomycetota > Corynebacterium)
Genes are placed on KEGG's reference pathway by orthology. The organism may not use every step.
Class: Pathway map

Cobalamin biosynthesis, cobyrinate a,c-diamide => cobalamin (module M00122, complete in this genome)
Step 1: Cob(II)yrinate a,c diamide => Adenosyl cobyrinate a,c diamide. 2 ATP + 2 Cob(II)yrinate a,c diamide + [Reduced NADPH---hemoprotein reductase] <=> 2 Triphosphate + 2 Adenosyl cobyrinate a,c diamide + [Oxidized NADPH---hemoprotein reductase] (R12184, EC 2.5.1.17). Catalysed by cob(I)alamin adenosyltransferase: yvqK (CpPAT10_1696); cob(I)alamin adenosyltransferase: cobO (CpPAT10_1287).
Step 2: Adenosyl cobyrinate a,c diamide => Adenosyl cobyrinate hexaamide. Adenosyl cobyrinate a,c diamide + 4 L-Glutamine + 4 ATP + 4 H2O <=> Adenosyl cobyrinate hexaamide + 4 L-Glutamate + 4 Orthophosphate + 4 ADP (R05225, EC 6.3.5.10). Catalysed by adenosylcobyric acid synthase: cobQ (CpPAT10_1294).
Step 3: Adenosyl cobyrinate hexaamide => Adenosyl cobinamide. ATP + Adenosyl cobyrinate hexaamide + (R)-1-Aminopropan-2-ol <=> ADP + Orthophosphate + Adenosyl cobinamide (R07302, EC 6.3.1.10). Catalysed by adenosylcobinamide-phosphate synthase: cobD (CpPAT10_1495).
Step 4: Adenosyl cobinamide => Adenosyl cobinamide phosphate. Adenosyl cobinamide + ATP <=> Adenosyl cobinamide phosphate + ADP (R05221, EC 2.7.1.156). Catalysed by adenosylcobinamide kinase / adenosylcobinamide-phosphate guanylyltransferase: cobU (CpPAT10_1426). Alternatively: Adenosyl cobinamide + GTP <=> Adenosyl cobinamide phosphate + GDP (R06558, EC 2.7.1.156). Catalysed by adenosylcobinamide kinase / adenosylcobinamide-phosphate guanylyltransferase: cobU.
- Alternative to steps 3-4: Adenosyl cobyrinate hexaamide => Adenosyl cobinamide phosphate. Adenosyl cobyrinate hexaamide + D-1-Aminopropan-2-ol O-phosphate + ATP <=> Adenosyl cobinamide phosphate + ADP + Orthophosphate (R06529, EC 6.3.1.10). Catalysed by adenosylcobinamide-phosphate synthase: cobD.
Step 5: Adenosyl cobinamide phosphate => Adenosine-GDP-cobinamide. Adenosyl cobinamide phosphate + GTP <=> Adenosine-GDP-cobinamide + Diphosphate (R05222, EC 2.7.7.62). Catalysed by adenosylcobinamide kinase / adenosylcobinamide-phosphate guanylyltransferase: cobU.
Step 6: New starting compound: Dimethylbenzimidazole => N1-(5-Phospho-alpha-D-ribosyl)-5,6-dimethylbenzimidazole. Nicotinate D-ribonucleotide + Dimethylbenzimidazole <=> Nicotinate + N1-(5-Phospho-alpha-D-ribosyl)-5,6-dimethylbenzimidazole + H+ (R04148, EC 2.4.2.21). Catalysed by nicotinate-nucleotide--dimethylbenzimidazole phosphoribosyltransferase: cobT (CpPAT10_1427).
Step 7: N1-(5-Phospho-alpha-D-ribosyl)-5,6-dimethylbenzimidazole => alpha-Ribazole. N1-(5-Phospho-alpha-D-ribosyl)-5,6-dimethylbenzimidazole + H2O <=> alpha-Ribazole + Orthophosphate (R04594, EC 3.1.3.73). Catalysed by ribonuclease H / adenosylcobalamin/alpha-ribazole phosphatase: CpPAT10_1488.
Step 8: Adenosine-GDP-cobinamide + alpha-Ribazole => Cobamide coenzyme. Cobamide coenzyme + GMP <=> Adenosine-GDP-cobinamide + alpha-Ribazole (R05223, EC 2.7.8.26). Catalysed by adenosylcobinamide-GDP ribazoletransferase: cobS (CpPAT10_1428).

Heme biosynthesis, bacteria, glutamyl-tRNA => coproporphyrin III => heme (module M00926, complete in this genome)
Step 1: L-Glutamyl-tRNA(Glu) => (S)-4-Amino-5-oxopentanoate. L-Glutamyl-tRNA(Glu) + NADPH + H+ <=> (S)-4-Amino-5-oxopentanoate + tRNA(Glu) + NADP+ (R04109, EC 1.2.1.70). Catalysed by glutamyl-tRNA reductase: hemA (CpPAT10_0278).
Step 2: (S)-4-Amino-5-oxopentanoate => 5-Aminolevulinate. 5-Aminolevulinate <=> (S)-4-Amino-5-oxopentanoate (R02272, EC 5.4.3.8). Catalysed by glutamate-1-semialdehyde 2,1-aminomutase: hemL (CpPAT10_0287).
Step 3: 5-Aminolevulinate => Porphobilinogen. 2 5-Aminolevulinate <=> Porphobilinogen + 2 H2O (R00036, EC 4.2.1.24). Catalysed by porphobilinogen synthase: hemB (CpPAT10_0281).
Step 4: Porphobilinogen => Hydroxymethylbilane. 4 Porphobilinogen + H2O <=> Hydroxymethylbilane + 4 Ammonia (R00084, EC 2.5.1.61). Catalysed by hydroxymethylbilane synthase: hemC (CpPAT10_0279).
Step 5: Hydroxymethylbilane => Uroporphyrinogen III. Hydroxymethylbilane <=> Uroporphyrinogen III + H2O (R03165, EC 4.2.1.75). Catalysed by uroporphyrinogen III methyltransferase / synthase: hemD (CpPAT10_0280).
Step 6: Uroporphyrinogen III => Coproporphyrinogen III. Uroporphyrinogen III <=> Coproporphyrinogen III + 4 CO2 (R03197, EC 4.1.1.37). Catalysed by uroporphyrinogen decarboxylase: hemE (CpPAT10_0284).
Step 7: Coproporphyrinogen III => Coproporphyrin III. Coproporphyrinogen III + 3 Oxygen <=> Coproporphyrin III + 3 Hydrogen peroxide (R04178, EC 1.3.3.15). Catalysed by protoporphyrinogen/coproporphyrinogen III oxidase: hemY (CpPAT10_0285).
Step 8: Coproporphyrin III => Fe-coproporphyrin III. Fe-coproporphyrin III + 2 H+ <=> Coproporphyrin III + Fe2+ (R11329, EC 4.99.1.9). Catalysed by protoporphyrin/coproporphyrin ferrochelatase: hemH (CpPAT10_1071).
Step 9: Fe-coproporphyrin III => Heme. Fe-coproporphyrin III + 2 Hydrogen peroxide <=> Heme + 2 CO2 + 4 H2O (R11522, EC 1.3.98.5). Catalysed by hydrogen peroxide-dependent heme synthase: CpPAT10_1191.

Coenzyme A biosynthesis, pantothenate => CoA (module M00120, complete in this genome)
Step 1: Pantothenate => D-4'-Phosphopantothenate. ATP + Pantothenate <=> ADP + D-4'-Phosphopantothenate (R03018, EC 2.7.1.33). Catalysed by type I pantothenate kinase: coaA (CpPAT10_0725).
Step 2: D-4'-Phosphopantothenate => (R)-4'-Phosphopantothenoyl-L-cysteine. CTP + D-4'-Phosphopantothenate + L-Cysteine <=> CMP + Diphosphate + (R)-4'-Phosphopantothenoyl-L-cysteine (R04231, EC 6.3.2.5). Catalysed by phosphopantothenoylcysteine decarboxylase / phosphopantothenate---cysteine ligase: coaBC (CpPAT10_1121).
Step 3: (R)-4'-Phosphopantothenoyl-L-cysteine => Pantetheine 4'-phosphate. (R)-4'-Phosphopantothenoyl-L-cysteine <=> Pantetheine 4'-phosphate + CO2 (R03269, EC 4.1.1.36). Catalysed by phosphopantothenoylcysteine decarboxylase / phosphopantothenate---cysteine ligase: coaBC.
Step 4: Pantetheine 4'-phosphate => Dephospho-CoA. ATP + Pantetheine 4'-phosphate <=> Diphosphate + Dephospho-CoA (R03035, EC 2.7.7.3). Catalysed by pantetheine-phosphate adenylyltransferase: coaD (CpPAT10_0919).
Step 5: Dephospho-CoA => CoA. ATP + Dephospho-CoA <=> ADP + CoA (R00130, EC 2.7.1.24). Catalysed by dephospho-CoA kinase: coaE (CpPAT10_0932).

Biotin biosynthesis, pimeloyl-ACP/CoA => biotin (module M00123, complete in this genome)
Step 1: Pimeloyl-[acyl-carrier protein] => 8-Amino-7-oxononanoate. Pimeloyl-[acyl-carrier protein] + L-Alanine <=> 8-Amino-7-oxononanoate + Acyl-carrier protein + CO2 (R10124, EC 2.3.1.47). Catalysed by 8-amino-7-oxononanoate synthase: bioF (CpPAT10_1178).
Step 2: New starting compound: Pimeloyl-CoA => 8-Amino-7-oxononanoate. Pimeloyl-CoA + L-Alanine <=> 8-Amino-7-oxononanoate + CoA + CO2 (R03210, EC 2.3.1.47). Catalysed by 8-amino-7-oxononanoate synthase: bioF.
Step 3: 8-Amino-7-oxononanoate => 7,8-Diaminononanoate. S-Adenosyl-L-methionine + 8-Amino-7-oxononanoate <=> S-Adenosyl-4-methylthio-2-oxobutanoate + 7,8-Diaminononanoate (R03231, EC 2.6.1.62). Catalysed by adenosylmethionine---8-amino-7-oxononanoate aminotransferase: bioA (CpPAT10_0971).
Step 4: 7,8-Diaminononanoate => Dethiobiotin. ATP + 7,8-Diaminononanoate + CO2 <=> ADP + Orthophosphate + Dethiobiotin (R03182, EC 6.3.3.3). Catalysed by dethiobiotin synthetase: bioD (CpPAT10_0969), bioD1 (CpPAT10_0972).
Step 5: Dethiobiotin => Biotin. Dethiobiotin + Sulfur donor + 2 S-Adenosyl-L-methionine + 2 e- + 2 H+ <=> Biotin + 2 L-Methionine + 2 5'-Deoxyadenosine (R01078, EC 2.8.1.6). Catalysed by biotin synthase: bioB (CpPAT10_0061), bioB2 (CpPAT10_0904).

Adenine ribonucleotide biosynthesis, IMP => ADP,ATP (module M00049, complete in this genome)
Step 1: IMP => N6-(1,2-Dicarboxyethyl)-AMP. GTP + IMP + L-Aspartate <=> GDP + Orthophosphate + N6-(1,2-Dicarboxyethyl)-AMP (R01135, EC 6.3.4.4). Catalysed by adenylosuccinate synthase: purA (CpPAT10_1852).
Step 2: N6-(1,2-Dicarboxyethyl)-AMP => AMP. N6-(1,2-Dicarboxyethyl)-AMP <=> Fumarate + AMP (R01083, EC 4.3.2.2). Catalysed by adenylosuccinate lyase: purB (CpPAT10_1735).
Step 3: AMP => ADP. ATP + AMP <=> 2 ADP (R00127, EC 2.7.4.3). Catalysed by adenylate kinase: adk (CpPAT10_0389).
Step 4: ADP => ATP. ATP + NDP <=> ADP + Nucleoside triphosphate (R00331, EC 2.7.4.6). Catalysed by nucleoside-diphosphate kinase: ndk (CpPAT10_1591).

C1-unit interconversion, prokaryotes (module M00140, complete in this genome)
Step 1: Tetrahydrofolate => 5,10-Methylenetetrahydrofolate. 5,10-Methylenetetrahydrofolate + Glycine + H2O <=> Tetrahydrofolate + L-Serine (R00945, EC 2.1.2.1). Catalysed by glycine hydroxymethyltransferase: glyA (CpPAT10_0726).
Step 2: 5,10-Methylenetetrahydrofolate <=> 5,10-Methenyltetrahydrofolate. 5,10-Methylenetetrahydrofolate + NADP+ <=> 5,10-Methenyltetrahydrofolate + NADPH (R01220, EC 1.5.1.5). Catalysed by methylenetetrahydrofolate dehydrogenase (NADP+) / methenyltetrahydrofolate cyclohydrolase: folD (CpPAT10_0450).
Step 3: 5,10-Methenyltetrahydrofolate <=> 10-Formyltetrahydrofolate. 5,10-Methenyltetrahydrofolate + H2O <=> 10-Formyltetrahydrofolate + H+ (R01655, EC 3.5.4.9). Catalysed by methylenetetrahydrofolate dehydrogenase (NADP+) / methenyltetrahydrofolate cyclohydrolase: folD.
Step 4: 10-Formyltetrahydrofolate => Tetrahydrofolate. Tetrahydrofolate + Formate + ATP <=> ADP + Orthophosphate + 10-Formyltetrahydrofolate (R00943, EC 6.3.4.3). Catalysed by formate--tetrahydrofolate ligase: fhs (CpPAT10_1040).

Lipoic acid biosynthesis, plants and bacteria, octanoyl-ACP => dihydrolipoyl-E2/H (module M00881, complete in this genome)
Step 1: Octanoyl-[acp] => [Lipoyl-carrier protein E2]-N6-octanoyl-L-lysine. Octanoyl-[acp] + Lipoyl-carrier protein E2 <=> [Lipoyl-carrier protein E2]-N6-octanoyl-L-lysine + Acyl-carrier protein (R12427, EC 2.3.1.181). Catalysed by lipoyl(octanoyl) transferase: lipB (CpPAT10_1437).
Step 2: [Lipoyl-carrier protein E2]-N6-octanoyl-L-lysine => Enzyme N6-(dihydrolipoyl)lysine. [Lipoyl-carrier protein E2]-N6-octanoyl-L-lysine + [Fe-S] cluster scaffold protein carrying a [4Fe-4S]2+ cluster + 2 S-Adenosyl-L-methionine + 2 Reduced [2Fe-2S] ferredoxin + 8 H+ <=> Enzyme N6-(dihydrolipoyl)lysine + [Fe-S] cluster scaffold protein + 2 Hydrogen sulfide + 4 Fe2+ + 2 L-Methionine + 2 5'-Deoxyadenosine + 2 Oxidized [2Fe-2S] ferredoxin (R12423, EC 2.8.1.8). Catalysed by lipoyl synthase: lipA (CpPAT10_1438).
Step 3: From the substrate of step 1: Octanoyl-[acp] => [Glycine cleavage system H]-N6-octanoyl-L-lysine. Octanoyl-[acp] + Glycine cleavage system H <=> [Glycine cleavage system H]-N6-octanoyl-L-lysine + Acyl-carrier protein (R12428, EC 2.3.1.181). Catalysed by lipoyl(octanoyl) transferase: lipB.
Step 4: [Glycine cleavage system H]-N6-octanoyl-L-lysine => Dihydrolipoylprotein. [Glycine cleavage system H]-N6-octanoyl-L-lysine + [Fe-S] cluster scaffold protein carrying a [4Fe-4S]2+ cluster + 2 S-Adenosyl-L-methionine + 2 Reduced [2Fe-2S] ferredoxin + 8 H+ <=> Dihydrolipoylprotein + [Fe-S] cluster scaffold protein + 2 Hydrogen sulfide + 4 Fe2+ + 2 L-Methionine + 2 5'-Deoxyadenosine + 2 Oxidized [2Fe-2S] ferredoxin (R12424, EC 2.8.1.8). Catalysed by lipoyl synthase: lipA.

Cobalamin biosynthesis, aerobic, uroporphyrinogen III => precorrin 2 => cobyrinate a,c-diamide (module M00925, partly present)
Step 1: Uroporphyrinogen III => Precorrin 2. 2 S-Adenosyl-L-methionine + Uroporphyrinogen III <=> 2 S-Adenosyl-L-homocysteine + Precorrin 2 (R03194, EC 2.1.1.107). Catalysed by uroporphyrin-III C-methyltransferase: cobA (CpPAT10_1282); uroporphyrinogen III methyltransferase / synthase: hemD.
Step 2: Precorrin 2 => Precorrin 3A. S-Adenosyl-L-methionine + Precorrin 2 <=> S-Adenosyl-L-homocysteine + Precorrin 3A + H+ (R03948, EC 2.1.1.130). Catalysed by precorrin-2 C20-methyltransferase / precorrin-3B C17-methyltransferase: cobJ (CpPAT10_1021).
Step 3: Precorrin 3A => Precorrin 3B. Precorrin 3A + Oxygen + NADH + H+ <=> Precorrin 3B + NAD+ + H2O (R05217, EC 1.14.13.83). Catalysed by precorrin-3B synthase: cobG (CpPAT10_1019).
Step 4: Precorrin 3B => Precorrin 4. S-Adenosyl-L-methionine + Precorrin 3B <=> S-Adenosyl-L-homocysteine + Precorrin 4 (R05180, EC 2.1.1.131). Catalysed by precorrin-2 C20-methyltransferase / precorrin-3B C17-methyltransferase: cobJ.
Step 5: Precorrin 4 => Precorrin 5. S-Adenosyl-L-methionine + Precorrin 4 <=> S-Adenosyl-L-homocysteine + Precorrin 5 (R05181, EC 2.1.1.133). Catalysed by precorrin-4/cobalt-precorrin-4 C11-methyltransferase: cobM (CpPAT10_1023).
Step 6: Precorrin 5 => Precorrin 6X. Precorrin 6X + Acetate + S-Adenosyl-L-homocysteine <=> Precorrin 5 + S-Adenosyl-L-methionine + H2O (R05219, EC 2.1.1.152). Catalysed by precorrin-6A synthase: cobF (CpPAT10_0630).
Step 7: Precorrin 6X => Precorrin 6Y. Precorrin 6Y + NADP+ <=> Precorrin 6X + NADPH + H+ (R05150, EC 1.3.1.54). Catalysed by precorrin-6A/cobalt-precorrin-6A reductase: cobK (CpPAT10_1022).
Step 8: Precorrin 6Y => Precorrin 8X. 2 S-Adenosyl-L-methionine + Precorrin 6Y <=> 2 S-Adenosyl-L-homocysteine + Precorrin 8X + CO2 (R05149, EC 2.1.1.132). Catalysed by precorrin-6B C5,15-methyltransferase / cobalt-precorrin-6B C5,C15-methyltransferase: cobL (CpPAT10_1024).
Step 9: Precorrin 8X <=> Hydrogenobyrinate (R05177, EC 5.4.99.61). Catalysed by precorrin-8X/cobalt-precorrin-8 methylmutase: cobH (CpPAT10_1020).
Step 10: Hydrogenobyrinate => Hydrogenobyrinate a,c diamide. Hydrogenobyrinate + 2 L-Glutamine + 2 ATP + 2 H2O <=> Hydrogenobyrinate a,c diamide + 2 Orthophosphate + 2 L-Glutamate + 2 ADP (R05224, EC 6.3.5.9). Catalysed by cobyrinic acid a,c-diamide synthase: cobB (CpPAT10_1286).
Step 11: Hydrogenobyrinate a,c diamide => Cob(II)yrinate a,c diamide. Hydrogenobyrinate a,c diamide + Cobalt ion + ATP + H2O <=> Cob(II)yrinate a,c diamide + Orthophosphate + ADP + H+ (R05227, EC 6.6.1.2). Catalysed by cobaltochelatase CobN: cobN (CpPAT10_1018).

Heme biosynthesis, plants and bacteria, glutamate => heme (module M00121, partly present)
Step 1: L-Glutamate => L-Glutamyl-tRNA(Glu). tRNA(Glu) + L-Glutamate + ATP <=> L-Glutamyl-tRNA(Glu) + Diphosphate + AMP (R05578, EC 6.1.1.17). Catalysed by glutamyl-tRNA synthetase: gltX (CpPAT10_0137), gltX1 (CpPAT10_0902).
Step 2: L-Glutamyl-tRNA(Glu) => (S)-4-Amino-5-oxopentanoate. Reaction R04109 (hemA), as in step 1 of module M00926.
Step 3: (S)-4-Amino-5-oxopentanoate => 5-Aminolevulinate. Reaction R02272 (hemL), as in step 2 of module M00926.
Step 4: 5-Aminolevulinate => Porphobilinogen. Reaction R00036 (hemB), as in step 3 of module M00926.
Step 5: Porphobilinogen => Hydroxymethylbilane. Reaction R00084 (hemC), as in step 4 of module M00926.
Step 6: Hydroxymethylbilane => Uroporphyrinogen III. Reaction R03165 (hemD), as in step 5 of module M00926.
Step 7: Uroporphyrinogen III => Coproporphyrinogen III. Reaction R03197 (hemE), as in step 6 of module M00926.
Step 8: Coproporphyrinogen III => Protoporphyrinogen IX. Reaction R03220 or R06895. No gene is listed for this step.
Step 9: Protoporphyrinogen IX => Protoporphyrin. Protoporphyrinogen IX + 3 Oxygen <=> Protoporphyrin + 3 Hydrogen peroxide (R03222, EC 1.3.3.4). Catalysed by protoporphyrinogen/coproporphyrinogen III oxidase: hemY.
Step 10: Protoporphyrin => Heme. Protoporphyrin + Fe2+ <=> Heme + 2 H+ (R00310, EC 4.98.1.1). Catalysed by protoporphyrin/coproporphyrin ferrochelatase: hemH.

Riboflavin biosynthesis, plants and bacteria, GTP => riboflavin/FMN/FAD (module M00125, partly present)
Step 1: GTP => 2,5-Diamino-6-(5-phospho-D-ribosylamino)pyrimidin-4(3H)-one. GTP + 4 H2O <=> Formate + 2,5-Diamino-6-(5-phospho-D-ribosylamino)pyrimidin-4(3H)-one + 2 Orthophosphate (R00425, EC 3.5.4.25). Catalysed by 3,4-dihydroxy 2-butanone 4-phosphate synthase / GTP cyclohydrolase II: ribA (CpPAT10_1112).
Step 2: 2,5-Diamino-6-(5-phospho-D-ribosylamino)pyrimidin-4(3H)-one => 5-Amino-6-(5'-phosphoribosylamino)uracil. 2,5-Diamino-6-(5-phospho-D-ribosylamino)pyrimidin-4(3H)-one + H2O <=> 5-Amino-6-(5'-phosphoribosylamino)uracil + Ammonia (R03459, EC 3.5.4.26). Catalysed by diaminohydroxyphosphoribosylaminopyrimidine deaminase / 5-amino-6-(5-phosphoribosylamino)uracil reductase: ribD (CpPAT10_1114).
Step 3: 5-Amino-6-(5'-phosphoribosylamino)uracil => 5-Amino-6-(5'-phospho-D-ribitylamino)uracil. 5-Amino-6-(5'-phospho-D-ribitylamino)uracil + NADP+ <=> 5-Amino-6-(5'-phosphoribosylamino)uracil + NADPH + H+ (R03458, EC 1.1.1.193). Catalysed by diaminohydroxyphosphoribosylaminopyrimidine deaminase / 5-amino-6-(5-phosphoribosylamino)uracil reductase: ribD.
Step 4: 5-Amino-6-(5'-phospho-D-ribitylamino)uracil => 5-Amino-6-(1-D-ribitylamino)uracil. Reaction R07280. No gene is listed for this step.
Step 5: New starting compound: D-Ribulose 5-phosphate => L-3,4-Dihydroxybutan-2-one 4-phosphate. D-Ribulose 5-phosphate <=> L-3,4-Dihydroxybutan-2-one 4-phosphate + Formate (R07281, EC 4.1.99.12). Catalysed by 3,4-dihydroxy 2-butanone 4-phosphate synthase / GTP cyclohydrolase II: ribA.
Step 6: 5-Amino-6-(1-D-ribitylamino)uracil + L-3,4-Dihydroxybutan-2-one 4-phosphate => 6,7-Dimethyl-8-(D-ribityl)lumazine. 5-Amino-6-(1-D-ribitylamino)uracil + L-3,4-Dihydroxybutan-2-one 4-phosphate <=> 6,7-Dimethyl-8-(D-ribityl)lumazine + 2 H2O + Orthophosphate (R04457, EC 2.5.1.78). Catalysed by 6,7-dimethyl-8-ribityllumazine synthase: ribH (CpPAT10_1111).
Step 7: 6,7-Dimethyl-8-(D-ribityl)lumazine => Riboflavin. 2 6,7-Dimethyl-8-(D-ribityl)lumazine <=> Riboflavin + 5-Amino-6-(1-D-ribitylamino)uracil (R00066, EC 2.5.1.9). Catalysed by riboflavin synthase: ribE (CpPAT10_1113).
Step 8: Riboflavin => FMN. ATP + Riboflavin <=> ADP + FMN (R00549, EC 2.7.1.26). Catalysed by riboflavin kinase / FMN adenylyltransferase: ribF (CpPAT10_1268).
Step 9: FMN => FAD. ATP + FMN <=> Diphosphate + FAD (R00161, EC 2.7.7.2). Catalysed by riboflavin kinase / FMN adenylyltransferase: ribF.

Tetrahydrofolate biosynthesis, mediated by ribA and trpF, GTP => THF (module M00840, partly present)
Step 1: GTP => 2,5-Diamino-6-(5-phospho-D-ribosylamino)pyrimidin-4(3H)-one. Reaction R00425 (ribA), as in step 1 of module M00125.
Step 2: 2,5-Diamino-6-(5-phospho-D-ribosylamino)pyrimidin-4(3H)-one => Dihydroneopterin phosphate. Reaction R11072. No gene is listed for this step.
Step 3: Dihydroneopterin phosphate => 7,8-Dihydroneopterin. Reaction R04621. No gene is listed for this step.
Step 4: 7,8-Dihydroneopterin => 6-(Hydroxymethyl)-7,8-dihydropterin. 7,8-Dihydroneopterin <=> Glycolaldehyde + 6-(Hydroxymethyl)-7,8-dihydropterin (R03504, EC 4.1.2.25). Catalysed by 7,8-dihydroneopterin aldolase/epimerase/oxygenase: folB (CpPAT10_1791).
Step 5: 6-(Hydroxymethyl)-7,8-dihydropterin => 6-Hydroxymethyl-7,8-dihydropterin diphosphate. ATP + 6-(Hydroxymethyl)-7,8-dihydropterin <=> AMP + 6-Hydroxymethyl-7,8-dihydropterin diphosphate (R03503, EC 2.7.6.3). Catalysed by 2-amino-4-hydroxy-6-hydroxymethyldihydropteridine diphosphokinase: folK (CpPAT10_1790).
Step 6: From the product of step 4: 6-(Hydroxymethyl)-7,8-dihydropterin => Dihydropteroate. 6-(Hydroxymethyl)-7,8-dihydropterin + 4-Aminobenzoate <=> Dihydropteroate + H2O (R03066, EC 2.5.1.15). Catalysed by dihydropteroate synthase: folP1 (CpPAT10_1792).
Step 7: From the product of step 5: 6-Hydroxymethyl-7,8-dihydropterin diphosphate => Dihydropteroate. 6-Hydroxymethyl-7,8-dihydropterin diphosphate + 4-Aminobenzoate <=> Diphosphate + Dihydropteroate (R03067, EC 2.5.1.15). Catalysed by dihydropteroate synthase: folP1.
Step 8: Dihydropteroate => Dihydrofolate. ATP + Dihydropteroate + L-Glutamate <=> ADP + Orthophosphate + Dihydrofolate (R02237, EC 6.3.2.12, 6.3.2.17). Catalysed by dihydrofolate synthase / folylpolyglutamate synthase: folC (CpPAT10_1594).
Step 9: Dihydrofolate <=> Tetrahydrofolate. Tetrahydrofolate + NAD+ <=> Dihydrofolate + NADH + H+ (R00936, EC 1.5.1.3). Catalysed by dihydrofolate reductase: folA (CpPAT10_0632). Alternatively: Tetrahydrofolate + NADP+ <=> Dihydrofolate + NADPH + H+ (R00939, EC 1.5.1.3). Catalysed by dihydrofolate reductase: folA.

De novo pyrimidine biosynthesis, glutamine (+ PRPP) => UMP (module M00051, partly present)
Step 1: L-Glutamine => Carbamoyl phosphate. 2 ATP + L-Glutamine + HCO3- + H2O <=> 2 ADP + Orthophosphate + L-Glutamate + Carbamoyl phosphate (R00575, EC 6.3.5.5). Catalysed by carbamoyl-phosphate synthase large subunit: carB (CpPAT10_1127); carbamoyl-phosphate synthase small subunit: carA (CpPAT10_1128).
Step 2: Carbamoyl phosphate => N-Carbamoyl-L-aspartate. Carbamoyl phosphate + L-Aspartate <=> Orthophosphate + N-Carbamoyl-L-aspartate (R01397, EC 2.1.3.2). Catalysed by aspartate carbamoyltransferase catalytic subunit: pyrB (CpPAT10_1130).
Step 3: N-Carbamoyl-L-aspartate => (S)-Dihydroorotate. (S)-Dihydroorotate + H2O <=> N-Carbamoyl-L-aspartate (R01993, EC 3.5.2.3). Catalysed by dihydroorotase: pyrC (CpPAT10_1129).
Step 4: (S)-Dihydroorotate => Orotate. (S)-Dihydroorotate + Quinone <=> Orotate + Hydroquinone (R01868, EC 1.3.5.2). Catalysed by dihydroorotate dehydrogenase: pyrD (CpPAT10_1052).
Step 5: Orotate + 5-Phospho-alpha-D-ribose 1-diphosphate => Orotidine 5'-phosphate. Orotidine 5'-phosphate + Diphosphate <=> Orotate + 5-Phospho-alpha-D-ribose 1-diphosphate (R01870, EC 2.4.2.10). Catalysed by orotate phosphoribosyltransferase: pyrE (CpPAT10_1867).
Step 6: Orotidine 5'-phosphate => UMP. Orotidine 5'-phosphate <=> UMP + CO2 (R00965, EC 4.1.1.23). Catalysed by orotidine-5'-phosphate decarboxylase: pyrF (CpPAT10_1126).

Menaquinone biosynthesis, chorismate (+ polyprenyl-PP) => menaquinol (module M00116, partly present)
Step 1: Chorismate <=> Isochorismate. Reaction R01717. No gene is listed for this step.
Step 2: Isochorismate => 2-Succinyl-5-enolpyruvyl-6-hydroxy-3-cyclohexene-1-carboxylate. Isochorismate + 2-Oxoglutarate <=> 2-Succinyl-5-enolpyruvyl-6-hydroxy-3-cyclohexene-1-carboxylate + CO2 (R08165, EC 2.2.1.9). Catalysed by 2-succinyl-5-enolpyruvyl-6-hydroxy-3-cyclohexene-1-carboxylate synthase: menD (CpPAT10_0304).
Step 3: 2-Succinyl-5-enolpyruvyl-6-hydroxy-3-cyclohexene-1-carboxylate => (1R,6R)-6-Hydroxy-2-succinylcyclohexa-2,4-diene-1-carboxylate. Reaction R08166. No gene is listed for this step.
Step 4: (1R,6R)-6-Hydroxy-2-succinylcyclohexa-2,4-diene-1-carboxylate => 2-Succinylbenzoate. 2-Succinylbenzoate + H2O <=> (1R,6R)-6-Hydroxy-2-succinylcyclohexa-2,4-diene-1-carboxylate (R04031, EC 4.2.1.113). Catalysed by o-succinylbenzoate synthase: menC (CpPAT10_0303).
Step 5: 2-Succinylbenzoate => 2-Succinylbenzoyl-CoA. ATP + 2-Succinylbenzoate + CoA <=> AMP + Diphosphate + 2-Succinylbenzoyl-CoA (R04030, EC 6.2.1.26). Catalysed by o-succinylbenzoate---CoA ligase: menE (CpPAT10_0300).
Step 6: 2-Succinylbenzoyl-CoA => 1,4-Dihydroxy-2-naphthoyl-CoA. 2-Succinylbenzoyl-CoA <=> 1,4-Dihydroxy-2-naphthoyl-CoA + H2O (R07263, EC 4.1.3.36). Catalysed by naphthoate synthase: menB (CpPAT10_0301).
Step 7: 1,4-Dihydroxy-2-naphthoyl-CoA => 1,4-Dihydroxy-2-naphthoate. Reaction R07262. No gene is listed for this step.
Step 8: 1,4-Dihydroxy-2-naphthoate + all-trans-Polyprenyl diphosphate => Demethylmenaquinol. all-trans-Polyprenyl diphosphate + 1,4-Dihydroxy-2-naphthoate <=> Demethylmenaquinol + Diphosphate + CO2 (R10757, EC 2.5.1.74). Catalysed by 1,4-dihydroxy-2-naphthoate polyprenyltransferase: menA (CpPAT10_0299).
Step 9: Demethylmenaquinol => Menaquinol. Demethylmenaquinol + S-Adenosyl-L-methionine <=> Menaquinol + S-Adenosyl-L-homocysteine (R09736, EC 2.1.1.163). Catalysed by demethylmenaquinone methyltransferase / 2-methoxy-6-polyprenyl-1,4-benzoquinol methylase: ubiE (CpPAT10_0307).

Pyrimidine ribonucleotide biosynthesis, UMP => UDP/UTP,CDP/CTP (module M00052, partly present)
Step 1: UMP <=> UDP. ATP + UMP <=> ADP + UDP (R00158, EC 2.7.4.22). Catalysed by uridylate kinase: pyrH (CpPAT10_1306).
Step 2: UDP <=> UTP. ATP + UDP <=> ADP + UTP (R00156, EC 2.7.4.6). Catalysed by nucleoside-diphosphate kinase: ndk.
Step 3: UTP => CTP. Reaction R00571 or R00573. No gene is listed for this step.
Step 4: CTP <=> CDP. ATP + CDP <=> ADP + CTP (R00570, EC 2.7.4.6). Catalysed by nucleoside-diphosphate kinase: ndk.

Pantothenate biosynthesis, valine/L-aspartate => pantothenate (module M00119, partly present)
Step 1: L-Valine <=> 3-Methyl-2-oxobutanoic acid. L-Valine + 2-Oxoglutarate <=> 3-Methyl-2-oxobutanoic acid + L-Glutamate (R01214, EC 2.6.1.42). Catalysed by branched-chain amino acid aminotransferase: ilvE (CpPAT10_1429).
Step 2: 3-Methyl-2-oxobutanoic acid => 2-Dehydropantoate. Reaction R01226. No gene is listed for this step.
Step 3: 2-Dehydropantoate => (R)-Pantoate. (R)-Pantoate + NADP+ <=> 2-Dehydropantoate + NADPH + H+ (R02472, EC 1.1.1.169). Catalysed by 2-dehydropantoate 2-reductase: panE (CpPAT10_0752).
Step 4: New starting compound: L-Aspartate => beta-Alanine. Reaction R00489. No gene is listed for this step.
Step 5: (R)-Pantoate + beta-Alanine => Pantothenate. ATP + (R)-Pantoate + beta-Alanine <=> AMP + Diphosphate + Pantothenate (R02473, EC 6.3.2.1). Catalysed by pantoate--beta-alanine ligase: panC (CpPAT10_1786).

Further reactions
- Cobalt-sirohydrochlorin => Cobalt-factor III. Cobalt-sirohydrochlorin + S-Adenosyl-L-methionine <=> Cobalt-factor III + S-Adenosyl-L-homocysteine (R05808, EC 2.1.1.151). Catalysed by precorrin-2 C20-methyltransferase / precorrin-3B C17-methyltransferase: cobJ.
- Cobalt-precorrin 4 => Cobalt-precorrin 5A. Cobalt-precorrin 4 + S-Adenosyl-L-methionine <=> Cobalt-precorrin 5A + S-Adenosyl-L-homocysteine (R05810, EC 2.1.1.271). Catalysed by precorrin-4/cobalt-precorrin-4 C11-methyltransferase: cobM.
- Cobalt-precorrin 6 => Cobalt-dihydro-precorrin 6. Cobalt-precorrin 6 + NADH + H+ <=> Cobalt-dihydro-precorrin 6 + NAD+ (R05812, EC 1.3.1.106). Catalysed by precorrin-6A/cobalt-precorrin-6A reductase: cobK.
- Cobalt-dihydro-precorrin 6 => Cobalt-precorrin 7. Cobalt-dihydro-precorrin 6 + S-Adenosyl-L-methionine <=> Cobalt-precorrin 7 + S-Adenosyl-L-homocysteine + CO2 (R07774, EC 2.1.1.196). Catalysed by precorrin-6B C5,15-methyltransferase / cobalt-precorrin-6B C5,C15-methyltransferase: cobL.
- Cobalt-precorrin 7 => Cobalt-precorrin 8. Cobalt-precorrin 7 + S-Adenosyl-L-methionine <=> Cobalt-precorrin 8 + S-Adenosyl-L-homocysteine (R07775, EC 2.1.1.289). Catalysed by precorrin-6B C5,15-methyltransferase / cobalt-precorrin-6B C5,C15-methyltransferase: cobL.
- Cobalt-precorrin 8 <=> Cobyrinate (R05814, EC 5.4.99.60). Catalysed by precorrin-8X/cobalt-precorrin-8 methylmutase: cobH.
- Cobyrinate => Cob(II)yrinate a,c diamide. Cobyrinate + 2 L-Glutamine + 2 ATP + 2 H2O <=> Cob(II)yrinate a,c diamide + 2 L-Glutamate + 2 ADP + 2 Orthophosphate (R05815, EC 6.3.5.11). Catalysed by cobyrinic acid a,c-diamide synthase: cobB.
- Thiamin monophosphate => Thiamin diphosphate. ATP + Thiamin monophosphate <=> ADP + Thiamin diphosphate (R00617, EC 2.7.4.16). Catalysed by thiamine-monophosphate kinase: thiL (CpPAT10_0913).
- 2-Methoxy-6-all-trans-polyprenyl-1,4-benzoquinol => 5-Methoxy-2-methyl-3-(all-trans-polyprenyl)benzene-1,4-diol. S-Adenosyl-L-methionine + 2-Methoxy-6-all-trans-polyprenyl-1,4-benzoquinol <=> S-Adenosyl-L-homocysteine + 5-Methoxy-2-methyl-3-(all-trans-polyprenyl)benzene-1,4-diol (R09737, EC 2.1.1.201). Catalysed by demethylmenaquinone methyltransferase / 2-methoxy-6-polyprenyl-1,4-benzoquinol methylase: ubiE.
- Nicotinate D-ribonucleotide => Deamino-NAD+. ATP + Nicotinate D-ribonucleotide <=> Diphosphate + Deamino-NAD+ (R03005, EC 2.7.7.18). Catalysed by nicotinate-nucleotide adenylyltransferase: nadD (CpPAT10_1579).
- Deamino-NAD+ => NAD+. ATP + Deamino-NAD+ + Ammonia <=> AMP + Diphosphate + NAD+ (R00189, EC 6.3.1.5). Catalysed by NAD+ synthase: nadE (CpPAT10_1679).
- D-Fructose 6-phosphate => D-Mannose 6-phosphate. D-Mannose 6-phosphate <=> D-Fructose 6-phosphate (R00772, EC 5.3.1.8). Catalysed by mannose-6-phosphate isomerase: manA (CpPAT10_0512).
- D-Mannose 1-phosphate => GDP-mannose. GTP + D-Mannose 1-phosphate <=> Diphosphate + GDP-mannose (R00885, EC 2.7.7.13). Catalysed by mannose-1-phosphate guanylyltransferase: manC (CpPAT10_0505).
- D-Glucose 1-phosphate => UDP-glucose. UTP + D-Glucose 1-phosphate <=> Diphosphate + UDP-glucose (R00289, EC 2.7.7.9). Catalysed by UTP--glucose-1-phosphate uridylyltransferase: galU (CpPAT10_0668).
- 2-Oxo-3-hydroxy-4-phosphobutanoate <=> O-Phospho-4-hydroxy-L-threonine. O-Phospho-4-hydroxy-L-threonine + 2-Oxoglutarate <=> 2-Oxo-3-hydroxy-4-phosphobutanoate + L-Glutamate (R05085, EC 2.6.1.52). Catalysed by phosphoserine aminotransferase: serC (CpPAT10_0605).
- Pimelate => Pimeloyl-CoA. ATP + Pimelate + CoA <=> AMP + Diphosphate + Pimeloyl-CoA (R03209, EC 6.2.1.14). Catalysed by 6-carboxyhexanoate--CoA ligase: bioW (CpPAT10_1177).
- Adenylated molybdopterin => Molybdoenzyme molybdenum cofactor. Adenylated molybdopterin + Molybdate <=> Molybdoenzyme molybdenum cofactor + AMP + H2O (R09735, EC 2.10.1.1). Catalysed by molybdopterin molybdotransferase: moeA (CpPAT10_0669).
- 8-Amino-7-(carboxyamino)nonanoate => Dethiobiotin. 8-Amino-7-(carboxyamino)nonanoate + ATP <=> Dethiobiotin + ADP + Orthophosphate (R12934, EC 6.3.3.3). Catalysed by dethiobiotin synthetase: bioD, bioD1.
- Fe-coproporphyrin III => Heme. Fe-coproporphyrin III + 2 S-Adenosyl-L-methionine <=> Heme + 2 CO2 + 2 5'-Deoxyadenosine + 2 L-Methionine (R12002, EC 1.3.98.6). Catalysed by AdoMet-dependent heme synthase: pqqE (CpPAT10_0933).
- D-Ribose 5-phosphate + D-Glyceraldehyde 3-phosphate + L-Glutamine => Pyridoxal phosphate. D-Ribose 5-phosphate + D-Glyceraldehyde 3-phosphate + L-Glutamine <=> Pyridoxal phosphate + L-Glutamate + 3 H2O + Orthophosphate (R10089, EC 4.3.3.6). Catalysed by pyridoxal 5'-phosphate synthase pdxS subunit: pdxS (CpPAT10_0130); pyridoxal 5'-phosphate synthase pdxT subunit: pdxT (CpPAT10_0131).
- Chorismate => 4-Amino-4-deoxychorismate. Chorismate + L-Glutamine <=> 4-Amino-4-deoxychorismate + L-Glutamate (R01716, EC 2.6.1.85). Catalysed by para-aminobenzoate synthetase: pabB (CpPAT10_1600).
- 4-Amino-4-deoxychorismate => 4-Aminobenzoate. 4-Amino-4-deoxychorismate <=> 4-Aminobenzoate + Pyruvate (R05553, EC 4.1.3.38). Catalysed by 4-amino-4-deoxychorismate lyase: pabC (CpPAT10_1719).
- Heme => Heme O. Heme + H2O + trans,trans-Farnesyl diphosphate <=> Heme O + Diphosphate (R07411, EC 2.5.1.141). Catalysed by heme o synthase: ctaB (CpPAT10_1095).
- Heme O => Heme A. Heme O + H2O + 2 Acceptor <=> Heme A + 2 Reduced acceptor (R07412, EC 1.17.99.9). Catalysed by heme a synthase: CpPAT10_1094.
- GTP => 7,8-Dihydroneopterin 3'-triphosphate. GTP + H2O <=> 7,8-Dihydroneopterin 3'-triphosphate + Formate (R00424, EC 3.5.4.16). Catalysed by GTP cyclohydrolase IA: folE (CpPAT10_1793).
- NAD+ => NADP+. ATP + NAD+ <=> ADP + NADP+ (R00104, EC 2.7.1.23). Catalysed by NAD+ kinase: ppnk (CpPAT10_0960).
- Dihydrofolate <=> Folate. Dihydrofolate + NAD+ <=> Folate + NADH + H+ (R02235, EC 1.5.1.3). Catalysed by dihydrofolate reductase: folA.
- Folate => Tetrahydrofolate. Tetrahydrofolate + 2 NAD+ <=> Folate + 2 NADH + 2 H+ (R00937, EC 1.5.1.3). Catalysed by dihydrofolate reductase: folA.
- Tetrahydrofolate <=> THF-L-glutamate. ATP + Tetrahydrofolate + L-Glutamate <=> ADP + Orthophosphate + THF-L-glutamate (R00942, EC 6.3.2.17). Catalysed by dihydrofolate synthase / folylpolyglutamate synthase: folC.
- Folate => Tetrahydrofolate. Tetrahydrofolate + 2 NADP+ <=> Folate + 2 NADPH + 2 H+ (R00940, EC 1.5.1.3). Catalysed by dihydrofolate reductase: folA.
- Dihydrofolate <=> Folate. Dihydrofolate + NADP+ <=> Folate + NADPH + H+ (R02236, EC 1.5.1.3). Catalysed by dihydrofolate reductase: folA.
- Enzyme N6-(dihydrolipoyl)lysine <=> Enzyme N6-(lipoyl)lysine. Enzyme N6-(dihydrolipoyl)lysine + NAD+ <=> Enzyme N6-(lipoyl)lysine + NADH + H+ (R07618, EC 1.8.1.4). Catalysed by dihydrolipoyl dehydrogenase: lpd (CpPAT10_0245).
- Pyridoxal <=> Pyridoxal phosphate. ATP + Pyridoxal <=> ADP + Pyridoxal phosphate (R00174, EC 2.7.1.35). Catalysed by pyridoxine kinase: pdxY (CpPAT10_1524).
- L-Methionine => S-Adenosyl-L-methionine. Orthophosphate + Diphosphate + S-Adenosyl-L-methionine <=> ATP + L-Methionine + H2O (R00177, EC 2.5.1.6). Catalysed by S-adenosylmethionine synthetase: metK (CpPAT10_1120).
- Nicotinamide => Nicotinate. Nicotinamide + H2O <=> Nicotinate + Ammonia (R01268, EC 3.5.1.19). Catalysed by nicotinamidase/pyrazinamidase: yddQ (CpPAT10_1640).
- Nicotinate => Nicotinate D-ribonucleotide. Nicotinate D-ribonucleotide + Diphosphate + ADP + Orthophosphate <=> Nicotinate + 5-Phospho-alpha-D-ribose 1-diphosphate + ATP + H2O + H+ (R01724, EC 6.3.4.21). Catalysed by nicotinate phosphoribosyltransferase: pncB (CpPAT10_1662).
- Cob(I)alamin => Cobamide coenzyme. ATP + Cob(I)alamin <=> Triphosphate + Cobamide coenzyme (R01492, EC 2.5.1.17). Catalysed by cob(I)alamin adenosyltransferase: yvqK; cob(I)alamin adenosyltransferase: cobO.
- Pyridoxine <=> Pyridoxine phosphate. ATP + Pyridoxine <=> ADP + Pyridoxine phosphate (R01909, EC 2.7.1.35). Catalysed by pyridoxine kinase: pdxY.
- L-Cysteine => [Enzyme]-S-sulfanylcysteine. [Enzyme]-cysteine + L-Cysteine <=> [Enzyme]-S-sulfanylcysteine + L-Alanine (R07460, EC 2.8.1.7). Catalysed by cysteine desulfurase: nifS (CpPAT10_0861).
- 7,8-Dihydrobiopterin => Tetrahydrobiopterin. Tetrahydrobiopterin + NADP+ <=> 7,8-Dihydrobiopterin + NADPH + H+ (R11765, EC 1.5.1.3). Catalysed by dihydrofolate reductase: folA.
- THF-polyglutamate <=> THF-polyglutamate. ATP + THF-polyglutamate(n) + L-Glutamate <=> ADP + Orthophosphate + THF-polyglutamate(n+1) (R04241, EC 6.3.2.17). Catalysed by dihydrofolate synthase / folylpolyglutamate synthase: folC.

Modules complete in this genome
- Adenine ribonucleotide biosynthesis, IMP => ADP,ATP (M00049)
- C1-unit interconversion, prokaryotes (M00140)
- Coenzyme A biosynthesis, pantothenate => CoA (M00120)
- Cobalamin biosynthesis, cobyrinate a,c-diamide => cobalamin (M00122)
- Biotin biosynthesis, pimeloyl-ACP/CoA => biotin (M00123)
- Biotin biosynthesis, BioW pathway, pimelate => pimeloyl-CoA => biotin (M00577)
- Lipoic acid biosynthesis, plants and bacteria, octanoyl-ACP => dihydrolipoyl-E2/H (M00881)
- Heme biosynthesis, bacteria, glutamyl-tRNA => coproporphyrin III => heme (M00926)
- Pyridoxal phosphate biosynthesis, R5P + glyceraldehyde-3P + glutamine => pyridoxal-P (M00916)
